Tetrahydrobiopterin metabolism in Streptococcus mitis B6
Subsystem of AGORA2 Streptococcus mitis B6, a genome-scale metabolic model of Streptococcus mitis B6, version 2.01. It holds 3 reactions and 2 genes.

1. 6, 7-Dihydropteridine Reductase, EC 1.5.1.34
   6,7-dihydrobiopterin + H+ + NADH → NAD+ + 5,6,7,8-tetrahydrobiopterin  (cytosol)
   Genes: smi_1578

2. GTP Cyclohydrolase I, EC 3.5.4.16
   GTP + H2O → 7,8-dihydroneopterin 3-triphosphate(4-) + Formate + H+  (cytosol)
   Genes: 365659.3.275_1.peg

3. NADPH:6, 7-Dihydropteridine Oxidoreductase Ec:1.5.1.34
   6,7-dihydrobiopterin + H+ + NADPH → NADP+ + 5,6,7,8-tetrahydrobiopterin  (cytosol)
   Genes: smi_1578

Genes: smi_1578, 365659.3.275_1.peg